bin25_IDBA_re-assembly_contigs.fa_assembly.RAST.mdl (vicru93/Community-scale-metabolic-modelling-in-AD): Terpenoid backbone biosynthesis
Organism: an organism or community that the file does not name
16 reactions and 24 genes.
The model file names no subsystems; reactions are grouped by the subsystem or pathway that their identifiers have in BiGG, VMH, KEGG or MetaCyc, so a group may be only a fragment of its pathway.

- NADPH + H+ + 1-Hydroxy-2-methyl-2-butenyl 4-diphosphate -> H2O + NADP + DMAPP in the cytosol. dimethyallyl diphosphate:NADP+ oxidoreductase (EC 1.17.1.2), encoded by bin25_IDBA_re-assembly_contigs.fa_assembly.RAST.CDS.2363 and bin25_IDBA_re-assembly_contigs.fa_assembly.RAST.CDS.2363_mRNA and bin25_IDBA_re-assembly_contigs.fa_assembly.RAST.CDS.1766_mRNA and bin25_IDBA_re-assembly_contigs.fa_assembly.RAST.CDS.1766. KEGG R07219; MetaNetX MNXR97525.
- Isopentenyldiphosphate <-> DMAPP in the cytosol. Isopentenyl-diphosphate delta3-delta2-isomerase (EC 5.3.3.2), encoded by bin25_IDBA_re-assembly_contigs.fa_assembly.RAST.CDS.797_mRNA and bin25_IDBA_re-assembly_contigs.fa_assembly.RAST.CDS.797. Rhea 23287; KEGG R01123; MetaNetX MNXR100796.
- Isopentenyldiphosphate + DMAPP -> Geranyldiphosphate + PPi + H+ in the cytosol. Dimethylallyl-diphosphate:isopentenyl-diphosphate (EC 2.5.1.1), no gene assigned. Rhea 22411; KEGG R01658; MetaNetX MNXR97512.
- Isopentenyldiphosphate + Geranyldiphosphate -> PPi + H+ + Farnesyldiphosphate in the cytosol. Geranyl-diphosphate:isopentenyl-diphosphate geranyltrans-transferase (EC 2.5.1.10), no gene assigned. Rhea 19364; KEGG R02003; MetaNetX MNXR99634.
- Isopentenyldiphosphate + Farnesyldiphosphate -> PPi + H+ + Geranylgeranyl diphosphate in the cytosol. trans,trans-Farnesyl-diphosphate:isopentenyl-diphosphate farnesyltranstransferase (EC 2.5.1.29), encoded by bin25_IDBA_re-assembly_contigs.fa_assembly.RAST.CDS.304_mRNA and bin25_IDBA_re-assembly_contigs.fa_assembly.RAST.CDS.304. Rhea 17654, 17656; KEGG R02061; MetaNetX MNXR99650.
- NADP + 2-C-methyl-D-erythritol4-phosphate <-> NADPH + H+ + 1-deoxy-D-xylulose5-phosphate in the cytosol. 1-Deoxy-D-xylulose-5-phosphate isomeroreductase (EC 1.1.1.267), encoded by bin25_IDBA_re-assembly_contigs.fa_assembly.RAST.CDS.45_mRNA and bin25_IDBA_re-assembly_contigs.fa_assembly.RAST.CDS.45. Rhea 13720; KEGG R05688; MetaNetX MNXR97830.
- 2 NADPH + 2 H+ + HMG-CoA -> 2 NADP + CoA + Mevalonic acid in the cytosol. (R)-Mevalonate:NADP+ oxidoreductase (CoA acylating) (EC 1.1.1.34), encoded by bin25_IDBA_re-assembly_contigs.fa_assembly.RAST.CDS.798_mRNA and bin25_IDBA_re-assembly_contigs.fa_assembly.RAST.CDS.798. Rhea 15992; KEGG R02082; MetaNetX MNXR141048, MNXR107304.
- ATP + Mevalonic acid -> ADP + H+ + 5-phosphomevalonate in the cytosol. ATP:(R)-mevalonate 5-phosphotransferase (EC 2.7.1.36), encoded by bin25_IDBA_re-assembly_contigs.fa_assembly.RAST.CDS.799 and bin25_IDBA_re-assembly_contigs.fa_assembly.RAST.CDS.799_mRNA. Rhea 17068; KEGG R02245; MetaNetX MNXR101495, MNXR141925.
- ATP + H+ + 5-phosphomevalonate -> ADP + 5-diphosphomevalonate in the cytosol. ATP:(R)-5-phosphomevalonate phosphotransferase (EC 2.7.4.2), encoded by bin25_IDBA_re-assembly_contigs.fa_assembly.RAST.CDS.801 and bin25_IDBA_re-assembly_contigs.fa_assembly.RAST.CDS.1734_mRNA and bin25_IDBA_re-assembly_contigs.fa_assembly.RAST.CDS.801_mRNA and bin25_IDBA_re-assembly_contigs.fa_assembly.RAST.CDS.1734. Rhea 16344; KEGG R03245; MetaNetX MNXR103043.
- ATP + 5-diphosphomevalonate -> ADP + Phosphate + CO2 + Isopentenyldiphosphate in the cytosol. ATP:(R)-5-diphosphomevalonate carboxy-lyase (adding ATP; isopentenyl-diphosphate-forming) (EC 4.1.1.33), encoded by bin25_IDBA_re-assembly_contigs.fa_assembly.RAST.CDS.800 and bin25_IDBA_re-assembly_contigs.fa_assembly.RAST.CDS.800_mRNA. Rhea 23735, 23733; KEGG R01121; MetaNetX MNXR97776.
- Isopentenyldiphosphate + pendp -> PPi + H+ + all-trans-Hexaprenyl diphosphate in the cytosol. PPTT (EC 2.5.1.33, 2.5.1.-), no gene assigned. Rhea 22635; KEGG R05613; MetaNetX MNXR103150.
- ATP + 4--cytidine5-diphospho-2-C-methyl-D-erythritol -> ADP + H+ + 2-phospho-4--cytidine5-diphospho-2-C-methyl-D-erythritol in the cytosol. ATP:4-(Cytidine 5'-diphospho)-2-C-methyl-D-erythritol 2-phosphotransferase (EC 2.7.1.148), encoded by bin25_IDBA_re-assembly_contigs.fa_assembly.RAST.CDS.2286 and bin25_IDBA_re-assembly_contigs.fa_assembly.RAST.CDS.2286_mRNA. Rhea 18440, 18438; KEGG R05634; MetaNetX MNXR96558.
- 2-phospho-4--cytidine5-diphospho-2-C-methyl-D-erythritol <-> CMP + 2-C-methyl-D-erythritol2-4-cyclodiphosphate in the cytosol. 2-Phospho-4-(cytidine 5'-diphospho)-2-C-methyl-D-erythritol CMP-lyase (cyclizing) (EC 4.6.1.12), encoded by bin25_IDBA_re-assembly_contigs.fa_assembly.RAST.CDS.844 and bin25_IDBA_re-assembly_contigs.fa_assembly.RAST.CDS.844_mRNA. Rhea 23867, 23865; KEGG R05637; MetaNetX MNXR101424.
- NADH + H+ + 1-Hydroxy-2-methyl-2-butenyl 4-diphosphate -> H2O + NAD + DMAPP in the cytosol. 1-hydroxy-2-methyl-2-(E)-butenyl 4-diphosphate reductase (dmpp) (EC 1.17.1.2), encoded by (bin25_IDBA_re-assembly_contigs.fa_assembly.RAST.CDS.2363 and bin25_IDBA_re-assembly_contigs.fa_assembly.RAST.CDS.2363_mRNA and bin25_IDBA_re-assembly_contigs.fa_assembly.RAST.CDS.1766_mRNA and bin25_IDBA_re-assembly_contigs.fa_assembly.RAST.CDS.1766) or (bin25_IDBA_re-assembly_contigs.fa_assembly.RAST.CDS.2363 and bin25_IDBA_re-assembly_contigs.fa_assembly.RAST.CDS.1766). Rhea 24828, 24827; KEGG R08210; MetaNetX MNXR111778, MNXR97524.
- NADH + H+ + 1-Hydroxy-2-methyl-2-butenyl 4-diphosphate -> H2O + NAD + Isopentenyldiphosphate in the cytosol. isopentenyl-diphosphate:NAD+ oxidoreductase (EC 1.17.1.2), encoded by bin25_IDBA_re-assembly_contigs.fa_assembly.RAST.CDS.2363 and bin25_IDBA_re-assembly_contigs.fa_assembly.RAST.CDS.2363_mRNA and bin25_IDBA_re-assembly_contigs.fa_assembly.RAST.CDS.1766_mRNA and bin25_IDBA_re-assembly_contigs.fa_assembly.RAST.CDS.1766. Rhea 24490; KEGG R08209; MetaNetX MNXR100874.
- NADPH + H+ + 1-Hydroxy-2-methyl-2-butenyl 4-diphosphate -> H2O + NADP + Isopentenyldiphosphate in the cytosol. isopentenyl-diphosphate:NAD(P)+ oxidoreductase (EC 1.17.1.2), encoded by (bin25_IDBA_re-assembly_contigs.fa_assembly.RAST.CDS.2363 and bin25_IDBA_re-assembly_contigs.fa_assembly.RAST.CDS.2363_mRNA and bin25_IDBA_re-assembly_contigs.fa_assembly.RAST.CDS.1766_mRNA and bin25_IDBA_re-assembly_contigs.fa_assembly.RAST.CDS.1766) or (bin25_IDBA_re-assembly_contigs.fa_assembly.RAST.CDS.2363 and bin25_IDBA_re-assembly_contigs.fa_assembly.RAST.CDS.1766). Rhea 24491; KEGG R05884; MetaNetX MNXR109914, MNXR100810.